De Novo Triacylglycerol Biosynthesis TG(10:0/i-21:0/22:0) (SMP0159021)

Organism: Bos taurus
Category: Metabolite Pathway / Metabolic
Propagated by homology from SMP0032333

Reactions among these elements
1. Dihydroxyacetone phosphate + NADH => Glycerol 3-phosphate + NAD; catalysed by Glycerol-3-phosphate dehydrogenase [NAD(+)], cytoplasmic (GPD1)
2. Decanoyl-CoA + Glycerol 3-phosphate => Coenzyme A + LysoPA(10:0/0:0); catalysed by Glycerol-3-phosphate acyltransferase (GNPAT), glycerol-3-phosphate acyltransferase
3. LysoPA(10:0/0:0) + Isoheneicosanoyl-CoA => Coenzyme A + PA(10:0/i-21:0); catalysed by 1-Acyl-sn-glycerol-3-phosphate acyltransferase (AGPAT1)
4. PA(10:0/i-21:0) + Water => DG(10:0/i-21:0/0:0) + Phosphate; catalysed by Phosphatidate phosphatase
5. DG(10:0/i-21:0/0:0) + Docosanoyl-CoA => TG(10:0/i-21:0/22:0) + Coenzyme A; catalysed by Diacylglycerol O-acyltransferase

Proteins
Glycerol-3-phosphate dehydrogenase [NAD(+)], cytoplasmic (GPD1, Q5EA88)

Metabolites
Coenzyme A; Decanoyl-CoA; DG(10:0/i-21:0/0:0); Dihydroxyacetone phosphate; Docosanoyl-CoA; Glycerol 3-phosphate; Hydrogen Ion; Isoheneicosanoyl-CoA; LysoPA(10:0/0:0); NAD; NADH; PA(10:0/i-21:0); Phosphate; TG(10:0/i-21:0/22:0); Water

Summary
A triglyceride (TG, triacylglycerol, TAG, or triacylglyceride) is an ester derived from glycerol and three fatty acids. Triglycerides are the main constituents of body fat in humans and other animals, as well as vegetable fat. They are also present in the blood to enable the bidirectional transference of adipose fat and blood glucose from the liver, and are a major component of human skin oils. (Wikipedia) De novo biosynthesis of triglycerides is also known as the phosphatidic acid pathway, and it is mainly associated with the liver and adipose tissue. All membrane-localized enzymes are coloured dark green in the image. First, dihydroxyacetone phosphate (or glycerone phosphate) from glycolysis is used by the cytosolic enzyme glycerol-3-phosphate dehydrogenase [NAD(+)] to synthesize sn-glycerol 3-phosphate. Second, the mitochondrial outer membrane enzyme glycerol-3-phosphate acyltransferase esterifies an acyl-group to the sn-1 position of sn-glycerol 3-phosphate to form 1-acyl-sn-glycerol 3-phosphate (lysophosphatidic acid or LPA). The next three steps are localized to the endoplasmic reticulum membrane. The enzyme 1-acyl-sn-glycerol-3-phosphate acyltransferase converts LPA into phosphatidic acid (1,2-diacyl-sn-glycerol 3-phosphate) by esterifying an acyl-group to the sn-2 position of the glycerol backbone. Next, magnesium-dependent phosphatidate phosphatase catalyzes the conversion of phosphatidic acid into diacylglycerol. Last, the enzyme diacylglycerol O-acyltransferase synthesizes triacylglycerol from diacylglycerol and a fatty acyl-CoA.

References
PMID 16305752, PMID 16276094, PMID 11860120, PMID 19393038, PMID 11827942, PMID 12077321